One subsystem of KBase model GCF_000008385.1, a genome-scale metabolic model of Wolbachia endosymbiont strain TRS of Brugia malayi: 4 reactions.
The model file names no subsystems; reactions are grouped by the subsystem or pathway that their identifiers have in BiGG, VMH, KEGG or MetaCyc, so a group may be only a fragment of its pathway.

1. 4,5-Dihydro-4-oxo-5-imidazolepropanoate hydro-lyase, EC 4.2.1.49
   H+ + 4-Imidazolone-5-propanoate → H2O + Urocanate  (cytosol)

2. L-histidine ammonia-lyase (urocanate-forming), EC 4.3.1.3
   NH3 + Urocanate → L-Histidine  (cytosol)

3. N-carbamyl-L-glutamate amidohydrolase, EC 3.5.1.87
   CO2 + NH3 + L-Glutamate → H2O + 2 H+ + N-Carbamyl-L-glutamate  (cytosol)

4. rxn03329
   H+ + N-Carbamyl-L-glutamate → H2O + Hydantoin-propionate  (cytosol)

Subsystem: Histidine metabolism